Lactobacillus curvatus JCM 1096 = DSM 20019 (Tjmoutinho/Lactobacillus): Ubiquinone and other terpenoid-quinone biosynthesis
Organism: Latilactobacillus curvatus JCM 1096 = DSM 20019
6 reactions.
The model file names no subsystems; reactions are grouped by the subsystem or pathway that their identifiers have in BiGG, VMH, KEGG or MetaCyc, so a group may be only a fragment of its pathway.

reaction | equation | compartment | EC | gene rule | PMID
S-adenosyl-L-methionine:3-(all-trans-octaprenyl)benzene-1,2-diol 2-O-methyltransferase | S-Adenosyl-L-methionine + 2-Octaprenyl-6-hydroxyphenol => S-Adenosyl-homocysteine + H+ + 2-Octaprenyl-6-methoxyphenol | cytosol | 2.1.1.222 | - | -
rxn03397_c | S-Adenosyl-L-methionine + 2-Octaprenyl-6-methoxy-1,4-benzoquinone => S-Adenosyl-homocysteine + H+ + 2-Octaprenyl-3-methyl-6-methoxy-1,4-benzoquinone | cytosol | 2.1.1.201 | - | -
2-Octaprenyl-3-methyl-6-methoxy-1,4-benzoquinone ,NADPH2:oxygen oxidoreductase | NADPH + O2 + H+ + 2-Octaprenyl-3-methyl-6-methoxy-1,4-benzoquinone => H2O + NADP + 2-Octaprenyl-3-methyl-5-hydroxy-6-methoxy-1,4-benzoquinone | cytosol | 1.14.13.- | - | -
3-demethylubiquinone-9 3-o-methyltransferase | S-Adenosyl-L-methionine + 2-Octaprenyl-3-methyl-5-hydroxy-6-methoxy-1,4-benzoquinone => S-Adenosyl-homocysteine + H+ + Ubiquinone-8 | cytosol | 2.1.1.64 | - | -
all-trans-octaprenyl-diphosphate:4-hydroxybenzoate 3-octaprenyltransferase | 4-Hydroxybenzoate + Farnesylfarnesylgeraniol => PPi + H+ + 3-Octaprenyl-4-hydroxybenzoate | cytosol | 2.5.1.-, 2.5.1.39 | - | -
3-octaprenyl-4-hydroxybenzoate carboxy-lyase | H+ + 3-Octaprenyl-4-hydroxybenzoate => CO2 + 2-Octaprenylphenol | cytosol | 4.1.1.- | - | -